Carbon fixation pathways in prokaryotes - Chlamydia trachomatis L2b/Ams3
KEGG pathway ctlm00720
Organism: Chlamydia trachomatis L2b/Ams3 (Prokaryotes > Bacteria > Chlamydiota > Chlamydia)
The steps and any description are KEGG's general ones. This genome's genes are matched to them by orthology.
Only part of this genome's gene assignments is listed here.
Class: Metabolism > Energy metabolism

Reactions
  Acetyl-CoA => Malonyl-CoA. ATP + Acetyl-CoA + HCO3- <=> ADP + Orthophosphate + Malonyl-CoA (R00742, EC 6.4.1.2). Catalysed by acetyl-CoA carboxylase, biotin carboxylase subunit: L2BAMS3_00126; acetyl-CoA carboxylase biotin carboxyl carrier protein: L2BAMS3_00125.
  Succinate <=> Fumarate. Quinone + Succinate <=> Hydroquinone + Fumarate (R02164, EC 1.3.5.1). Catalysed by succinate dehydrogenase flavoprotein subunit: L2BAMS3_00619; succinate dehydrogenase cytochrome b subunit: L2BAMS3_00620.
  Oxaloacetate => (S)-Malate. (S)-Malate + NAD+ <=> Oxaloacetate + NADH + H+ (R00342, EC 1.1.1.37). Catalysed by malate dehydrogenase: L2BAMS3_00389.
